Pantothenate and CoA biosynthesis - Ehrlichia ruminantium Welgevonden (South Africa)
KEGG pathway eru00770
Organism: Ehrlichia ruminantium Welgevonden (South Africa) (Prokaryotes > Bacteria > Alphaproteobacteria > Ehrlichia)
The steps and any description are KEGG's general ones. This genome's genes are matched to them by orthology.
Class: Metabolism > Metabolism of cofactors and vitamins

Coenzyme A biosynthesis, pantothenate => CoA (module M00120, partly present):
1) Pantothenate => D-4'-Phosphopantothenate. ATP + Pantothenate <=> ADP + D-4'-Phosphopantothenate (R03018, EC 2.7.1.33). Catalysed by type III pantothenate kinase: Erum1800.
2) D-4'-Phosphopantothenate => (R)-4'-Phosphopantothenoyl-L-cysteine. Reaction R04230 or R04231. No gene is listed for this step.
3) (R)-4'-Phosphopantothenoyl-L-cysteine => Pantetheine 4'-phosphate. Reaction R03269. No gene is listed for this step.
4) Pantetheine 4'-phosphate <=> Dephospho-CoA. ATP + Pantetheine 4'-phosphate <=> Diphosphate + Dephospho-CoA (R03035, EC 2.7.7.3). Catalysed by pantetheine-phosphate adenylyltransferase: probable_coaD (Erum3460).
5) Dephospho-CoA => CoA. ATP + Dephospho-CoA <=> ADP + CoA (R00130, EC 2.7.1.24). Catalysed by dephospho-CoA kinase: probable_coaE (Erum2960).

Further reactions:
- CoA + Apo-[acyl-carrier protein] => Acyl-carrier protein + Adenosine 3',5'-bisphosphate. CoA + Apo-[acyl-carrier protein] <=> Adenosine 3',5'-bisphosphate + Acyl-carrier protein (R01625, EC 2.7.8.7). Catalysed by holo-[acyl-carrier protein] synthase: probable_acpS (Erum3430).
- Pantetheine => Pantetheine 4'-phosphate. ATP + Pantetheine <=> ADP + Pantetheine 4'-phosphate (R02971, EC 2.7.1.33). Catalysed by type III pantothenate kinase: Erum1800.
- N-((R)-Pantothenoyl)-L-cysteine => (R)-4'-Phosphopantothenoyl-L-cysteine. ATP + N-((R)-Pantothenoyl)-L-cysteine <=> ADP + (R)-4'-Phosphopantothenoyl-L-cysteine (R04391, EC 2.7.1.33). Catalysed by type III pantothenate kinase: Erum1800.
